A KEGG organism pathway
Organism: Cupriavidus sp. ISTL7 (Prokaryotes > Bacteria > Betaproteobacteria > Cupriavidus)
Derived from the reference map by orthology, which does not show that the pathway is active here.
Only part of this genome's gene assignments is listed here.

Reactions:
* 2-Oxo-3-hydroxy-4-phosphobutanoate <=> O-Phospho-4-hydroxy-L-threonine. O-Phospho-4-hydroxy-L-threonine + 2-Oxoglutarate <=> 2-Oxo-3-hydroxy-4-phosphobutanoate + L-Glutamate (R05085, EC 2.6.1.52). Catalysed by phosphoserine aminotransferase: serC (IC580_03585).
* 3-Amino-2-oxopropyl phosphate => Pyridoxine phosphate. 3-Amino-2-oxopropyl phosphate + 1-Deoxy-D-xylulose 5-phosphate <=> Pyridoxine phosphate + Orthophosphate + 2 H2O (R05838, EC 2.6.99.2). Catalysed by pyridoxine 5-phosphate synthase: pdxJ (IC580_09650).
* Pyridoxine phosphate => Pyridoxal phosphate. Pyridoxine phosphate + Oxygen <=> Hydrogen peroxide + Pyridoxal phosphate (R00278, EC 1.4.3.5). Catalysed by pyridoxamine 5'-phosphate oxidase: pdxH (IC580_03115).
* Pyridoxine <=> Pyridoxal. Pyridoxine + Oxygen <=> Pyridoxal + Hydrogen peroxide (R01711, EC 1.4.3.5). Catalysed by pyridoxamine 5'-phosphate oxidase: pdxH.
* Pyridoxamine phosphate => Pyridoxal phosphate. Pyridoxamine phosphate + H2O + Oxygen <=> Pyridoxal phosphate + Ammonia + Hydrogen peroxide (R00277, EC 1.4.3.5). Catalysed by pyridoxamine 5'-phosphate oxidase: pdxH.
* Pyridoxamine <=> Pyridoxal. Pyridoxamine + H2O + Oxygen <=> Pyridoxal + Ammonia + Hydrogen peroxide (R01710, EC 1.4.3.5). Catalysed by pyridoxamine 5'-phosphate oxidase: pdxH.

The pathway described above: Vitamin B6 metabolism - Cupriavidus sp. ISTL7
KEGG pathway cupr00750
Class: Metabolism > Metabolism of cofactors and vitamins
